One subsystem of Pichia pastoris genome-scale metabolic model (EricAntonGarcia/AlgorithmsRPP), a genome-scale metabolic model of Komagataella pastoris: 3 reactions and 2 genes.

1. 5-amino-6-(5-phosphoribosylamino)uracil reductase, EC 1.1.1.193
   Nicotinamide adenine dinucleotide phosphate + 5-amino-6-(5'-phosphoribitylamino)uracil -> h+ + Nicotinamide adenine dinucleotide phosphate - reduced + 5-amino-6-(5'-phosphoribosylamino)uracil  (cytosol)
   Genes: PAS_chr3_0156

2. diaminohydroxyphosphoribosylaminopryrimidine deaminase (25drapp), EC 3.5.4.26
   H2O + h+ + 2,5-diamino-6-(5'-phosphoribosylamino)-4-pyrimidineone -> ammonium + 5-amino-6-(5'-phosphoribosylamino)uracil  (cytosol)
   Genes: PAS_chr1-3_0239

3. FAD diphosphatase, EC 3.6.1.9, 3.6.1.18
   H2O + Flavin adenine dinucleotide oxidized -> 2 h+ + AMP + FMN  (cytosol)

Genes: PAS_chr3_0156, PAS_chr1-3_0239

Subsystem: Riboflavin metabolism